Cardiolipin Biosynthesis CL(20:3(11Z,14Z,17Z)/22:5(4Z,7Z,10Z,13Z,16Z)/18:4(6Z,9Z,12Z,15Z)/18:0) (SMP0253802)

Organism: Homo sapiens
Category: Metabolite Pathway / Metabolic

Description
Cardiolipin (CL) is an important component of the inner mitochondrial membrane where it constitutes about 20% of the total lipid composition. It is essential for the optimal function of numerous enzymes that are involved in mitochondrial energy metabolism (Wikipedia). Cardiolipin biosynthesis occurs mainly in the mitochondria, but there also exists an alternative synthesis route for CDP-diacylglycerol that takes place in the endoplasmic reticulum. This second route may supplement this pathway. All membrane-localized enzymes are coloured dark green in the image. First, dihydroxyacetone phosphate (or glycerone phosphate) from glycolysis is used by the cytosolic enzyme glycerol-3-phosphate dehydrogenase [NAD(+)] to synthesize sn-glycerol 3-phosphate. Second, the mitochondrial outer membrane enzyme glycerol-3-phosphate acyltransferase esterifies an acyl-group to the sn-1 position of sn-glycerol 3-phosphate to form 1-acyl-sn-glycerol 3-phosphate (lysophosphatidic acid or LPA). Third, the enzyme 1-acyl-sn-glycerol-3-phosphate acyltransferase converts LPA into phosphatidic acid (PA or 1,2-diacyl-sn-glycerol 3-phosphate) by esterifying an acyl-group to the sn-2 position of the glycerol backbone. PA is then transferred to the inner mitochondrial membrane to continue cardiolipin synthesis. Fourth, magnesium-dependent phosphatidate cytidylyltransferase catalyzes the conversion of PA into CDP-diacylglycerol. Fifth, CDP-diacylglycerol--glycerol-3-phosphate 3-phosphatidyltransferase synthesizes phosphatidylglycerophosphate (PGP). Sixth, phosphatidylglycerophosphatase and protein-tyrosine phosphatase dephosphorylates PGP to form phosphatidylglycerol (PG). Last, cardiolipin synthase catalyzes the synthesis of cardiolipin by transferring a phosphatidyl group from a second CDP-diacylglycerol to PG. It requires a divalent metal cation cofactor.

Proteins
Glycerol-3-phosphate dehydrogenase [NAD(+)], cytoplasmic (GPD1, P21695); 1-Acyl-sn-glycerol-3-phosphate acyltransferase epsilon (AGPAT5, Q9NUQ2); Phosphatidate cytidylyltransferase 2 (CDS2, O95674); CDP-diacylglycerol--glycerol-3-phosphate 3-phosphatidyltransferase, mitochondrial (PGS1, Q32NB8); Phosphatidylglycerophosphatase and protein-tyrosine phosphatase 1 (PTPMT1, Q8WUK0); Cardiolipin synthase (CRLS1, Q9UJA2); Glycerol-3-phosphate acyltransferase

Genes in the diagram
GPAM

Metabolites
Coenzyme A; Cytidine monophosphate; Cytidine triphosphate; Dihydroxyacetone phosphate; Eicosatrienoyl-CoA; Glycerol 3-phosphate; Hydrogen Ion; NAD; NADH; Osbondoyl-CoA; PG(16:0/16:0); Phosphate; Pyrophosphate; Water

Reactions among these elements
1. Dihydroxyacetone phosphate + NADH => Glycerol 3-phosphate + NAD; enzyme: Glycerol-3-phosphate dehydrogenase [NAD(+)], cytoplasmic (GPD1)

References
PMID 16678169, PMID 21173190, PMID 22409430, PMID 18238778, PMID 16460752, PMID 24549054, PMID 7772607, PMID 14702039, PMID 17974005